Reactions with no subsystem in an organism or community that the file does not name
Subsystem of Unified Creole Potato Metabolic Model (oquinterol/GEMs-Phureja-Creole), a genome-scale metabolic model of an organism or community that the file does not name. It holds 39 reactions and 19 genes.

1. L-Methionine:glyoxylate aminotransferase (rxn00454_c0), EC 2.6.1.73
   Glyoxalate + L-Methionine <-> Glycine + 4-methylthio 2-oxobutyrate  (cytosol)

2. Plant Leaf (Core) (bio1_biomass)
   0.13 L-Glutamate [cytosol] + 0.15 Glycine [cytosol] + 0.161 L-Alanine [cytosol] + 0.096 L-Lysine [cytosol] + 0.098 L-Aspartate [cytosol] + 0.11 L-Arginine [cytosol] + 0.071 L-Glutamine [cytosol] + 0.1 L-Serine [cytosol] + 0.049 L-Methionine [cytosol] + 0.024 L-Tryptophan [cytosol] + 0.074 L-Phenylalanine [cytosol] + 0.049 L-Tyrosine [cytosol] + 0.029 L-Cysteine [cytosol] + 0.172 L-Leucine [cytosol] + 0.038 L-Histidine [cytosol] + 0.096 L-Proline [cytosol] + 0.056 L-Asparagine [cytosol] + 0.127 L-Valine [cytosol] + 0.096 L-Threonine [cytosol] + 0.083 L-Isoleucine [cytosol] + 30 ATP [cytosol] + 0.026 CTP [cytosol] + 0.026 GTP [cytosol] + 0.027 UTP [cytosol] + 0.03 dATP [cytosol] + 0.026 dCTP [cytosol] + 0.026 dGTP [cytosol] + 0.03 TTP [cytosol] + 1.59 ALPHA-D-GLUCOSE [cytosol] + 0.2271 FRUCTOSE [cytosol] + 0.766 UDP-xylose [cytosol] + 0.0377 beta-D-Ribofuranose [cytosol] + 0.13 Glycerol-3-phosphate [cytosol] + 0.076 Ferulate [cytosol] + 0.55 4-Coumarate [cytosol] + 0.329 Palmitate [cytosol] + 0.015 Oleate [cytosol] + 0.011 ocdca [cytosol] + 0.0001 BIOT [cytosol] + 0.0001 TPP [cytosol] + 0.0001 Pyridoxal phosphate [cytosol] + 0.0003 NAD [cytosol] + 0.00015 NADH [cytosol] + 0.00013 NADP [cytosol] + 0.0001 NADPH [cytosol] + 0.0001 FAD [cytosol] + 0.0001 FMN [cytosol] + 0.000136 CoA [cytosol] + 0.0001 Tetrahydrofolate [cytosol] + 0.0001 5-Formyltetrahydrofolate [cytosol] + 0.0001 10-Formyltetrahydrofolate [cytosol] + 0.0001 5-10-Methenyltetrahydrofolate [cytosol] + 0.0001 5-10-Methylenetetrahydrofolate [cytosol] + 0.0001 5-Methyltetrahydrofolate [cytosol] + 0.0001 2,3-dimethoxy-5-methyl-6-[(2E,6E,10E,14E,18E,22E,26E,30E)-3,7,11,15,19,23,27,31,35-nonamethylhexatriaconta-2,6,10,14,18,22,26,30,34-nonaen-1-yl]benzene-1,4-diol [cytosol] + 0.000155 Plastoquinol-9 [cytosol] + 0.000543 S-Adenosyl-L-methionine [cytosol] + 0.001 Phosphopantetheine [cytosol] + 0.000975 Phytonadiol [d0] + 0.0757 Oxaloacetate [cytosol] + 0.037 L-Malate [cytosol] + 0.013 Citrate [cytosol] + 0.086 cis-Aconitate [cytosol] + 0.039 L-Lactate [cytosol] + 0.307 K+ [cytosol] + 0.21 Cl- [cytosol] + 30 H2O [cytosol] -> 0.218 PPi [cytosol] + 0.766 UDP [cytosol] + 30 ADP [cytosol] + 30 Phosphate [cytosol] + 30 H+ [cytosol] + Biomass [cytosol]

3. Plant Leaf (bio2_biomass)
   0.13 L-Glutamate [cytosol] + 0.15 Glycine [cytosol] + 0.161 L-Alanine [cytosol] + 0.096 L-Lysine [cytosol] + 0.098 L-Aspartate [cytosol] + 0.11 L-Arginine [cytosol] + 0.071 L-Glutamine [cytosol] + 0.1 L-Serine [cytosol] + 0.049 L-Methionine [cytosol] + 0.024 L-Tryptophan [cytosol] + 0.074 L-Phenylalanine [cytosol] + 0.049 L-Tyrosine [cytosol] + 0.029 L-Cysteine [cytosol] + 0.172 L-Leucine [cytosol] + 0.038 L-Histidine [cytosol] + 0.096 L-Proline [cytosol] + 0.056 L-Asparagine [cytosol] + 0.127 L-Valine [cytosol] + 0.096 L-Threonine [cytosol] + 0.083 L-Isoleucine [cytosol] + 30 ATP [cytosol] + 0.026 CTP [cytosol] + 0.026 GTP [cytosol] + 0.027 UTP [cytosol] + 0.03 dATP [cytosol] + 0.026 dCTP [cytosol] + 0.026 dGTP [cytosol] + 0.03 TTP [cytosol] + 1.59 ALPHA-D-GLUCOSE [cytosol] + 0.2271 FRUCTOSE [cytosol] + 0.766 UDP-xylose [cytosol] + 0.0377 beta-D-Ribofuranose [cytosol] + 0.13 Glycerol-3-phosphate [cytosol] + 0.076 Ferulate [cytosol] + 0.55 4-Coumarate [cytosol] + 0.329 Palmitate [cytosol] + 0.015 Oleate [cytosol] + 0.011 ocdca [cytosol] + 0.0001 BIOT [cytosol] + 0.0001 TPP [cytosol] + 0.0001 Pyridoxal phosphate [cytosol] + 0.0003 NAD [cytosol] + 0.00015 NADH [cytosol] + 0.00013 NADP [cytosol] + 0.0001 NADPH [cytosol] + 0.0001 FAD [cytosol] + 0.0001 FMN [cytosol] + 0.000136 CoA [cytosol] + 0.0001 Tetrahydrofolate [cytosol] + 0.0001 5-Formyltetrahydrofolate [cytosol] + 0.0001 10-Formyltetrahydrofolate [cytosol] + 0.0001 5-10-Methenyltetrahydrofolate [cytosol] + 0.0001 5-10-Methylenetetrahydrofolate [cytosol] + 0.0001 5-Methyltetrahydrofolate [cytosol] + 0.0001 2,3-dimethoxy-5-methyl-6-[(2E,6E,10E,14E,18E,22E,26E,30E)-3,7,11,15,19,23,27,31,35-nonamethylhexatriaconta-2,6,10,14,18,22,26,30,34-nonaen-1-yl]benzene-1,4-diol [cytosol] + 0.000155 Plastoquinol-9 [cytosol] + 0.000543 S-Adenosyl-L-methionine [cytosol] + 0.001 Phosphopantetheine [cytosol] + 0.000975 Phytonadiol [d0] + 0.0757 Oxaloacetate [cytosol] + 0.037 L-Malate [cytosol] + 0.013 Citrate [cytosol] + 0.086 cis-Aconitate [cytosol] + 0.039 L-Lactate [cytosol] + 0.307 K+ [cytosol] + 0.21 Cl- [cytosol] + 30 H2O [cytosol] -> 0.218 PPi [cytosol] + 0.766 UDP [cytosol] + 30 ADP [cytosol] + 30 Phosphate [cytosol] + 30 H+ [cytosol] + Biomass [cytosol]

4. R15-RXN (rxn37695_c0), EC 2.6.1.88
   Pyruvate + L-Methionine <-> L-Alanine + 4-methylthio 2-oxobutyrate  (cytosol)

5. UDPglucose:pyridoxine 5'-O-beta-D-glucosyltransferase (rxn01399_c0), EC 2.4.1.160
   UDP-glucose + Pyridoxol <-> UDP + 5'-O-beta-D-Glucosylpyridoxine  (cytosol)

6. PPTT (rxn03892_d0), EC 2.5.1.-, 2.5.1.33
   Isopentenyldiphosphate + pendp <-> PPi + H+ + all-trans-Hexaprenyl diphosphate  (d0)

7. trans-hexaprenyltranstransferase (rxn03891_d0), EC 2.5.1.-, 2.5.1.30
   Isopentenyldiphosphate + all-trans-Hexaprenyl diphosphate <-> PPi + H+ + all-trans-Heptaprenyl diphosphate  (d0)

8. OPPSYN-RXN (rxn31768_d0), EC 2.5.1.-
   Isopentenyldiphosphate + all-trans-Heptaprenyl diphosphate <-> PPi + H+ + (2E,6E,10E,14E,18E,22E,26E)-3,7,11,15,19,23,27,31-octamethyldotriaconta-2,6,10,14,18,22,26,30-octaen-1-yl diphosphate  (d0)

9. (E)-octaprenyl-diphosphate:isopentenyl-diphosphate (rxn37610_d0), EC 2.5.1.-, 2.5.1.84, 2.5.1.85
   Isopentenyldiphosphate + (2E,6E,10E,14E,18E,22E,26E)-3,7,11,15,19,23,27,31-octamethyldotriaconta-2,6,10,14,18,22,26,30-octaen-1-yl diphosphate <-> PPi + H+ + Solanesyl diphosphate  (d0)
   Genes: g117690.t1 or g119002.t1

10. (E)-nonaprenyl-diphosphate:isopentenyl-diphosphatenonaprenyltranstransferase (rxn14012_d0), EC 2.5.1.-
   Isopentenyldiphosphate + Solanesyl diphosphate <-> PPi + H+ + all trans Decaprenyl diphosphate  (d0)

11. PPTT (rxn03892_m0), EC 2.5.1.-, 2.5.1.33
   Isopentenyldiphosphate + pendp <-> PPi + H+ + all-trans-Hexaprenyl diphosphate  (m0)

12. trans-hexaprenyltranstransferase (rxn03891_m0), EC 2.5.1.-, 2.5.1.30
   Isopentenyldiphosphate + all-trans-Hexaprenyl diphosphate <-> PPi + H+ + all-trans-Heptaprenyl diphosphate  (m0)

13. OPPSYN-RXN (rxn31768_m0), EC 2.5.1.-
   Isopentenyldiphosphate + all-trans-Heptaprenyl diphosphate <-> PPi + H+ + (2E,6E,10E,14E,18E,22E,26E)-3,7,11,15,19,23,27,31-octamethyldotriaconta-2,6,10,14,18,22,26,30-octaen-1-yl diphosphate  (m0)

14. (E)-octaprenyl-diphosphate:isopentenyl-diphosphate (rxn37610_m0), EC 2.5.1.-, 2.5.1.84, 2.5.1.85
   Isopentenyldiphosphate + (2E,6E,10E,14E,18E,22E,26E)-3,7,11,15,19,23,27,31-octamethyldotriaconta-2,6,10,14,18,22,26,30-octaen-1-yl diphosphate <-> PPi + H+ + Solanesyl diphosphate  (m0)
   Genes: g117690.t1 or g119002.t1

15. (E)-nonaprenyl-diphosphate:isopentenyl-diphosphatenonaprenyltranstransferase (rxn14012_m0), EC 2.5.1.-
   Isopentenyldiphosphate + Solanesyl diphosphate <-> PPi + H+ + all trans Decaprenyl diphosphate  (m0)

16. PPTT (rxn03892_r0), EC 2.5.1.-, 2.5.1.33
   Isopentenyldiphosphate + pendp <-> PPi + H+ + all-trans-Hexaprenyl diphosphate  (r0)

17. trans-hexaprenyltranstransferase (rxn03891_r0), EC 2.5.1.-, 2.5.1.30
   Isopentenyldiphosphate + all-trans-Hexaprenyl diphosphate <-> PPi + H+ + all-trans-Heptaprenyl diphosphate  (r0)

18. OPPSYN-RXN (rxn31768_r0), EC 2.5.1.-
   Isopentenyldiphosphate + all-trans-Heptaprenyl diphosphate <-> PPi + H+ + (2E,6E,10E,14E,18E,22E,26E)-3,7,11,15,19,23,27,31-octamethyldotriaconta-2,6,10,14,18,22,26,30-octaen-1-yl diphosphate  (r0)

19. (E)-octaprenyl-diphosphate:isopentenyl-diphosphate (rxn37610_r0), EC 2.5.1.-, 2.5.1.84, 2.5.1.85
   Isopentenyldiphosphate + (2E,6E,10E,14E,18E,22E,26E)-3,7,11,15,19,23,27,31-octamethyldotriaconta-2,6,10,14,18,22,26,30-octaen-1-yl diphosphate <-> PPi + H+ + Solanesyl diphosphate  (r0)
   Genes: g117690.t1 or g119002.t1

20. (E)-nonaprenyl-diphosphate:isopentenyl-diphosphatenonaprenyltranstransferase (rxn14012_r0), EC 2.5.1.-
   Isopentenyldiphosphate + Solanesyl diphosphate <-> PPi + H+ + all trans Decaprenyl diphosphate  (r0)

21. Hypothetical enzyme (rxn13149_c0)
   2 H2O + 2 H+ + 3 Malonyl-CoA <-> 2 O2 + 2 CoA + 2 CO2 + Pimeloyl-CoA  (cytosol)

22. 15-tetracosenoate-CoA ligase (rxn19246_d0), EC 6.2.1.3
   ATP + CoA + Nervonic acid <-> PPi + AMP + Nervonoyl-CoA + H+  (d0)
   Genes: g116406.t1 or g117224.t1 or g118368.t1 or g120520.t1 or g121339.t1 or g121341.t1 or g138557.t1 or g158378.t1 or g158379.t1 or AAE15 [g159770.t1] or LACS9 [g177399.t1] or g202757.t1 or g204200.t1 or g21156.t1 or LACS7 [g23057.t1] or LACS2 [g24242.t1]

23. 15-tetracosenoate-CoA ligase (rxn19246_r0), EC 6.2.1.3
   ATP + CoA + Nervonic acid <-> PPi + AMP + Nervonoyl-CoA + H+  (r0)
   Genes: g116406.t1 or g117224.t1 or g118368.t1 or g120520.t1 or g121339.t1 or g121341.t1 or g138557.t1 or g158378.t1 or g158379.t1 or AAE15 [g159770.t1] or LACS9 [g177399.t1] or g202757.t1 or g204200.t1 or g21156.t1 or LACS7 [g23057.t1] or LACS2 [g24242.t1]

24. 15-tetracosenoate-CoA ligase (rxn19246_x0), EC 6.2.1.3
   ATP + CoA + Nervonic acid <-> PPi + AMP + Nervonoyl-CoA + H+  (compartment x0)
   Genes: g116406.t1 or g117224.t1 or g118368.t1 or g120520.t1 or g121339.t1 or g121341.t1 or g138557.t1 or g158378.t1 or g158379.t1 or AAE15 [g159770.t1] or LACS9 [g177399.t1] or g202757.t1 or g204200.t1 or g21156.t1 or LACS7 [g23057.t1] or LACS2 [g24242.t1]

25. CYSSYNMULTI-RXN (rxn19345_c0)
   Acetyl-CoA + L-Serine + H2S <-> CoA + Acetate + L-Cysteine  (cytosol)

26. CYSSYNMULTI-RXN (rxn19345_d0)
   Acetyl-CoA + L-Serine + H2S <-> CoA + Acetate + L-Cysteine  (d0)

27. CYSSYNMULTI-RXN (rxn19345_m0)
   Acetyl-CoA + L-Serine + H2S <-> CoA + Acetate + L-Cysteine  (m0)

28. PROLINE-MULTI.c (rxn20617_c0)
   ATP + NADPH + L-Glutamate + H+ <-> NADP + ADP + Phosphate + L-Glutamate5-semialdehyde  (cytosol)

29. PROLINE-MULTI.c (rxn20617_d0)
   ATP + NADPH + L-Glutamate + H+ <-> NADP + ADP + Phosphate + L-Glutamate5-semialdehyde  (d0)

30. UDP-glucose:4-aminobenzoate acylglucosyltransferase (rxn24131_c0)
   UDP-glucose + H+ + ABEE <-> UDP + p-PAPA-Glc  (cytosol)

31. RXN-7614 (rxn24330_d0), EC 6.2.1.26
   ATP + CoA + Succinylbenzoate <-> ADP + Phosphate + Succinylbenzoyl-CoA  (d0)
   Genes: g31689.t1

32. RXN-7614 (rxn24330_x0), EC 6.2.1.26
   ATP + CoA + Succinylbenzoate <-> ADP + Phosphate + Succinylbenzoyl-CoA  (compartment x0)
   Genes: g31689.t1

33. photosystem I (rxn26754_d0), EC 1.97.1.12
   hn + Oxidized-ferredoxins + Plastocyanin-Reduced <-> Oxidized-Plastocyanins + Reduced-ferredoxins  (d0)

34. Ribonucleotide reductase (ATP) (rxn39245_c0)
   2 H2O + 2 dATP + 2 Ox-Thioredoxin <-> 2 ATP + 4 H+ + 2 Red-Thioredoxin  (cytosol)

35. Ribonucleotide reductase (GTP) (rxn39246_c0)
   2 H2O + 2 dGTP + 2 Ox-Thioredoxin <-> 2 GTP + 4 H+ + 2 Red-Thioredoxin  (cytosol)

36. Ribonucleotide reductase (CTP) (rxn39247_c0)
   2 H2O + 2 dCTP + 2 Ox-Thioredoxin <-> 2 CTP + 4 H+ + 2 Red-Thioredoxin  (cytosol)

37. Ribonucleotide reductase (UTP) (rxn39248_c0)
   2 H2O + 2 dUTP + 2 Ox-Thioredoxin <-> 2 UTP + 4 H+ + 2 Red-Thioredoxin  (cytosol)

38. 5-drp-i (rxn39251_c0)
   2 H+ + 2 5-Deoxyribose-1-phosphate <-> 2 5-deoxy-D-ribulose 1-phosphate  (cytosol)

39. 5-drlp-a (rxn39252_c0)
   5-deoxy-D-ribulose 1-phosphate <-> 2 H+ + Acetaldehyde + Glycerone-phosphate  (cytosol)